A KEGG organism pathway
Organism: Paenibacillus polymyxa E681 (Prokaryotes > Bacteria > Bacilli > Paenibacillus)
Derived from the reference map by orthology, which does not show that the pathway is active here.

Reactions
* UDP-N-acetyl-alpha-D-glucosamine => UDP-N-acetyl-3-(1-carboxyvinyl)-D-glucosamine. Phosphoenolpyruvate + UDP-N-acetyl-alpha-D-glucosamine <=> UDP-N-acetyl-3-(1-carboxyvinyl)-D-glucosamine + Orthophosphate (R00660, EC 2.5.1.7). Catalysed by UDP-N-acetylglucosamine 1-carboxyvinyltransferase: PPE_00138, PPE_03125.
* UDP-N-acetyl-3-(1-carboxyvinyl)-D-glucosamine => UDP-N-acetylmuramate. UDP-N-acetylmuramate + NAD+ <=> UDP-N-acetyl-3-(1-carboxyvinyl)-D-glucosamine + NADH + H+ (R03191, EC 1.3.1.98). Catalysed by UDP-N-acetylmuramate dehydrogenase: PPE_03126.
* UDP-N-acetylmuramate => UDP-N-acetylmuramoyl-L-alanine. ATP + UDP-N-acetylmuramate + L-Alanine <=> ADP + Orthophosphate + UDP-N-acetylmuramoyl-L-alanine (R03193, EC 6.3.2.8). Catalysed by UDP-N-acetylmuramate--alanine ligase: murC (PPE_03671).
* UDP-N-acetylmuramoyl-L-alanine => UDP-N-acetylmuramoyl-L-alanyl-D-glutamate. ATP + UDP-N-acetylmuramoyl-L-alanine + D-Glutamate <=> ADP + Orthophosphate + UDP-N-acetylmuramoyl-L-alanyl-D-glutamate (R02783, EC 6.3.2.9). Catalysed by UDP-N-acetylmuramoylalanine--D-glutamate ligase: murD (PPE_03129).
* UDP-N-acetylmuramoyl-L-alanyl-gamma-D-glutamyl-L-lysine + D-Alanyl-D-alanine => UDPMurNAc(oyl-L-Ala-D-gamma-Glu-L-Lys-D-Ala-D-Ala). ATP + UDP-N-acetylmuramoyl-L-alanyl-gamma-D-glutamyl-L-lysine + D-Alanyl-D-alanine <=> ADP + Orthophosphate + UDPMurNAc(oyl-L-Ala-D-gamma-Glu-L-Lys-D-Ala-D-Ala) (R04573, EC 6.3.2.10). Catalysed by UDP-N-acetylmuramoyl-tripeptide--D-alanyl-D-alanine ligase: PPE_03131.
* UDPMurNAc(oyl-L-Ala-D-gamma-Glu-L-Lys-D-Ala-D-Ala) + di-trans,poly-cis-Undecaprenyl phosphate => MurAc(oyl-L-Ala-D-gamma-Glu-L-Lys-D-Ala-D-Ala)-diphospho-undecaprenol. UDPMurNAc(oyl-L-Ala-D-gamma-Glu-L-Lys-D-Ala-D-Ala) + di-trans,poly-cis-Undecaprenyl phosphate <=> UMP + MurAc(oyl-L-Ala-D-gamma-Glu-L-Lys-D-Ala-D-Ala)-diphospho-undecaprenol (R05629, EC 2.7.8.13). Catalysed by phospho-N-acetylmuramoyl-pentapeptide-transferase: PPE_03130.
* MurAc(oyl-L-Ala-D-gamma-Glu-L-Lys-D-Ala-D-Ala)-diphospho-undecaprenol => Undecaprenyl-diphospho-N-acetylmuramoyl-(N-acetylglucosamine)-L-alanyl-gamma-D-glutamyl-L-lysyl-D-alanyl-D-alanine. MurAc(oyl-L-Ala-D-gamma-Glu-L-Lys-D-Ala-D-Ala)-diphospho-undecaprenol + UDP-N-acetyl-alpha-D-glucosamine <=> Undecaprenyl-diphospho-N-acetylmuramoyl-(N-acetylglucosamine)-L-alanyl-gamma-D-glutamyl-L-lysyl-D-alanyl-D-alanine + UDP (R05662, EC 2.4.1.227). Catalysed by UDP-N-acetylglucosamine--N-acetylmuramyl-(pentapeptide) pyrophosphoryl-undecaprenol N-acetylglucosamine transferase: PPE_03127.
* UDP-N-acetylmuramoyl-L-alanyl-D-glutamate => UDP-N-acetylmuramoyl-L-alanyl-gamma-D-glutamyl-meso-2,6-diaminopimelate. ATP + UDP-N-acetylmuramoyl-L-alanyl-D-glutamate + meso-2,6-Diaminoheptanedioate <=> ADP + Orthophosphate + UDP-N-acetylmuramoyl-L-alanyl-gamma-D-glutamyl-meso-2,6-diaminopimelate (R02788, EC 6.3.2.13). Catalysed by UDP-N-acetylmuramoyl-L-alanyl-D-glutamate--2,6-diaminopimelate ligase: PPE_03132.
* UDP-N-acetylmuramoyl-L-alanyl-gamma-D-glutamyl-meso-2,6-diaminopimelate + D-Alanyl-D-alanine => UDP-N-acetylmuramoyl-L-alanyl-D-glutamyl-6-carboxy-L-lysyl-D-alanyl-D-alanine. ATP + UDP-N-acetylmuramoyl-L-alanyl-gamma-D-glutamyl-meso-2,6-diaminopimelate + D-Alanyl-D-alanine <=> ADP + Orthophosphate + UDP-N-acetylmuramoyl-L-alanyl-D-glutamyl-6-carboxy-L-lysyl-D-alanyl-D-alanine (R04617, EC 6.3.2.10). Catalysed by UDP-N-acetylmuramoyl-tripeptide--D-alanyl-D-alanine ligase: PPE_03131.
* UDP-N-acetylmuramoyl-L-alanyl-D-glutamyl-6-carboxy-L-lysyl-D-alanyl-D-alanine + di-trans,poly-cis-Undecaprenyl phosphate => Undecaprenyl-diphospho-N-acetylmuramoyl-L-alanyl-D-glutamyl-meso-2,6-diaminopimeloyl-D-alanyl-D-alanine. UDP-N-acetylmuramoyl-L-alanyl-D-glutamyl-6-carboxy-L-lysyl-D-alanyl-D-alanine + di-trans,poly-cis-Undecaprenyl phosphate <=> UMP + Undecaprenyl-diphospho-N-acetylmuramoyl-L-alanyl-D-glutamyl-meso-2,6-diaminopimeloyl-D-alanyl-D-alanine (R05630, EC 2.7.8.13). Catalysed by phospho-N-acetylmuramoyl-pentapeptide-transferase: PPE_03130.
* Undecaprenyl-diphospho-N-acetylmuramoyl-L-alanyl-D-glutamyl-meso-2,6-diaminopimeloyl-D-alanyl-D-alanine => Undecaprenyl-diphospho-N-acetylmuramoyl-(N-acetylglucosamine)-L-alanyl-D-glutamyl-meso-2,6-diaminopimeloyl-D-alanyl-D-alanine. Undecaprenyl-diphospho-N-acetylmuramoyl-L-alanyl-D-glutamyl-meso-2,6-diaminopimeloyl-D-alanyl-D-alanine + UDP-N-acetyl-alpha-D-glucosamine <=> Undecaprenyl-diphospho-N-acetylmuramoyl-(N-acetylglucosamine)-L-alanyl-D-glutamyl-meso-2,6-diaminopimeloyl-D-alanyl-D-alanine + UDP (R05032, EC 2.4.1.227). Catalysed by UDP-N-acetylglucosamine--N-acetylmuramyl-(pentapeptide) pyrophosphoryl-undecaprenol N-acetylglucosamine transferase: PPE_03127.
* UDP-N-acetyl-3-(1-carboxyvinyl)-D-glucosamine => UDP-N-acetylmuramate. UDP-N-acetylmuramate + NADP+ <=> UDP-N-acetyl-3-(1-carboxyvinyl)-D-glucosamine + NADPH + H+ (R03192, EC 1.3.1.98). Catalysed by UDP-N-acetylmuramate dehydrogenase: PPE_03126.
* D-Alanine <=> D-Alanyl-D-alanine. ATP + 2 D-Alanine <=> ADP + Orthophosphate + D-Alanyl-D-alanine (R01150, EC 6.3.2.4). Catalysed by D-alanine-D-alanine ligase: PPE_00716, PPE_02001.
* di-trans,poly-cis-Undecaprenol => di-trans,poly-cis-Undecaprenyl phosphate. ATP + di-trans,poly-cis-Undecaprenol <=> ADP + di-trans,poly-cis-Undecaprenyl phosphate (R05626, EC 2.7.1.66). Catalysed by undecaprenol kinase: PPE_03177.
* trans,trans-Farnesyl diphosphate => di-trans,poly-cis-Undecaprenyl diphosphate. trans,trans-Farnesyl diphosphate + 8 Isopentenyl diphosphate <=> di-trans,poly-cis-Undecaprenyl diphosphate + 8 Diphosphate (R06447, EC 2.5.1.31). Catalysed by undecaprenyl diphosphate synthase: PPE_01921.
* di-trans,poly-cis-Undecaprenyl diphosphate => di-trans,poly-cis-Undecaprenyl phosphate. di-trans,poly-cis-Undecaprenyl diphosphate + H2O <=> di-trans,poly-cis-Undecaprenyl phosphate + Orthophosphate (R05627, EC 3.6.1.27). Catalysed by undecaprenyl-diphosphatase: PPE_04097; undecaprenyl-diphosphatase: PPE_02193, PPE_02224.

Other genes on the map
* PPE_02605: penicillin-binding protein 1F [K12555; EC 2.4.99.28, 3.4.16.4]
* PPE_00119: carboxypeptidase [K21464; EC 2.4.99.28, 3.4.16.4]
* PPE_02940: cell division protein FtsW [K03588; EC 2.4.99.28]
* PPE_03128: stage V sporulation protein E [K03588; EC 2.4.99.28]
* PPE_04474: cell cycle protein [K05837; EC 2.4.99.28]
* PPE_03134: stage V sporulation protein D [K08724]
* PPE_03133: stage V sporulation protein D [K08384]
* PPE_03922: cell division protein FtsI [K21465]
* PPE_00089: peptidase M15 [K07258; EC 3.4.16.4]
* PPE_02787: peptidase M15 [K07258; EC 3.4.16.4]
* PPE_02808: D-alanyl-D-alanine carboxypeptidase [K07258; EC 3.4.16.4]
* PPE_04927: peptidase M15 [K07258; EC 3.4.16.4]
* PPE_00523: peptidase M15 [K07260; EC 3.4.17.14]
* PPE_02903: carboxypeptidase [K03693]
* PPE_02951: carboxypeptidase [K03693]

This pathway is Peptidoglycan biosynthesis - Paenibacillus polymyxa E681.
KEGG pathway ppy00550
Class: Metabolism > Glycan biosynthesis and metabolism

Peptidoglycan is a macromolecule made of long aminosugar strands cross-linked by short peptides. It forms the cell wall in bacteria surrounding the cytoplasmic membrane. The glycan strands are typically comprised of repeating N-acetylglucosamine (GlcNAc) and N-acetylmuramic acid (MurNAc) disaccharides. Each MurNAc is linked to a peptide of three to five amino acid residues. Disaccharide subunits are first assembled on the cytoplasmic side of the bacterial membrane on a polyisoprenoid anchor (lipid I and II). Polymerization of disaccharide subunits by transglycosylases and cross-linking of glycan strands by transpeptidases occur on the other side of the membrane. Bacterial cell wall biosynthesis inhibitors form a major class of antibiotics.
